One subsystem of model_bp1 (SystemsBioinformatics/pub-data), a genome-scale metabolic model of an organism or community that the file does not name: 13 reactions and 16 genes.

reaction | equation | compartment | EC | gene rule | PMID
R10013 ((2R,3R)-3-Methylglutamyl-5-semialdehyde-N6-lysine<=>L-Pyrrolysine+H2O) | (2R,3R)-3-Methylglutamyl-5-semialdehyde-N6-lysine <-> H2O + L-Pyrrolysine | C 00001 | - | - | -
R02734 (N-Succinyl-LL-2,6-diaminoheptanedioate+H2O<=>Succinate+LL-2,6-Diaminoheptanedioate) | H2O + N-Succinyl-LL-2,6-diaminoheptanedioate <-> LL-2,6-Diaminoheptanedioate + Succinate | C 00001 | - | BP1763 | -
R02735 (LL-2,6-Diaminoheptanedioate<=>meso-2,6-Diaminoheptanedioate) | LL-2,6-Diaminoheptanedioate <-> meso-2,6-Diaminoheptanedioate | C 00001 | - | BP3074 | -
R02788 (ATP+UDP-N-acetylmuramoyl-L-alanyl-D-glutamate+meso-2,6-Diaminoheptanedioate<=>ADP+Orthophosphate+UDP-N-acetylmuramoyl-L-alanyl-gamma-D-glutamyl-meso-2,6-diaminopimelate) | ATP + meso-2,6-Diaminoheptanedioate + UDP-N-acetylmuramoyl-L-alanyl-D-glutamate <-> ADP + UDP-N-acetylmuramoyl-L-alanyl-gamma-D-glutamyl-meso-2,6-diaminopimelate + Orthophosphate | C 00001 | - | BP3027 | -
R04617 (ATP+UDP-N-acetylmuramoyl-L-alanyl-gamma-D-glutamyl-meso-2,6-diaminopimelate+D-Alanyl-D-alanine<=>ADP+Orthophosphate+UDP-N-acetylmuramoyl-L-alanyl-D-glutamyl-6-carboxy-L-lysyl-D-alanyl-D-alanine) | D-Alanyl-D-alanine + ATP + UDP-N-acetylmuramoyl-L-alanyl-gamma-D-glutamyl-meso-2,6-diaminopimelate <-> ADP + UDP-N-acetylmuramoyl-L-alanyl-D-glutamyl-6-carboxy-L-lysyl-D-alanyl-D-alanine + Orthophosphate | C 00001 | - | BP3027 | -
R00451 (meso-2,6-Diaminoheptanedioate<=>L-Lysine+CO2) | meso-2,6-Diaminoheptanedioate <-> L-Lysine + CO2 | C 00001 | - | BP3653 | -
R00715 (N6-(L-1,3-Dicarboxypropyl)-L-lysine+NAD++H2O<=>L-Lysine+2-Oxoglutarate+NADH+H+) | N6-(L-1,3-Dicarboxypropyl)-L-lysine + NAD+ + H2O <-> L-Lysine + H+ + NADH + 2-Oxoglutarate | C 00001 | - | BP0732 or BP3682 | -
R01939 (L-2-Aminoadipate+2-Oxoglutarate<=>2-Oxoadipate+L-Glutamate) | 2-Oxoglutarate + L-2-Aminoadipate <-> 2-Oxoadipate + L-Glutamate | C 00001 | - | BP0412 or BP3156 | -
R04475 (N-Succinyl-LL-2,6-diaminoheptanedioate+2-Oxoglutarate<=>N-Succinyl-2-L-amino-6-oxoheptanedioate+L-Glutamate) | N-Succinyl-LL-2,6-diaminoheptanedioate + 2-Oxoglutarate <-> N-Succinyl-2-L-amino-6-oxoheptanedioate + L-Glutamate | C 00001 | - | BP2785 | -
R04365 (Succinyl-CoA+2,3,4,5-Tetrahydrodipicolinate+H2O<=>CoA+N-Succinyl-2-L-amino-6-oxoheptanedioate) | 2,3,4,5-Tetrahydrodipicolinate + H2O + Succinyl-CoA <-> CoA + N-Succinyl-2-L-amino-6-oxoheptanedioate | C 00001 | - | BP1764 | -
R10147 (L-Aspartate4-semialdehyde+Pyruvate<=>(2S,4S)-4-Hydroxy-2,3,4,5-tetrahydrodipicolinate+H2O) | Pyruvate + L-Aspartate 4-semialdehyde <-> H2O + (2S,4S)-4-Hydroxy-2,3,4,5-tetrahydrodipicolinate | C 00001 | - | BP0644 or BP3687 or BP2654 or BP1570 | -
R04364 (2,3,4,5-Tetrahydrodipicolinate+Acetyl-CoA+H2O<=>N-Acetyl-L-2-amino-6-oxopimelate+CoA) | Acetyl-CoA + 2,3,4,5-Tetrahydrodipicolinate + H2O <-> CoA + N-Acetyl-L-2-amino-6-oxopimelate | C 00001 | - | BP0092 | -
R00480 (ATP+L-Aspartate<=>ADP+4-Phospho-L-aspartate) | L-Aspartate + ATP <-> ADP + 4-Phospho-L-aspartate | C 00001 | - | BP1913 | -

Genes: BP3027, BP1763, BP3074, BP1764, BP0412, BP3156, BP0644, BP3687, BP2654, BP1570, BP3653, BP0092, BP1913, BP0732, BP3682, BP2785

Subsystem: Lysine biosynthesis